One subsystem of myb71 (jotech/gapseq), a genome-scale metabolic model of an organism or community that the file does not name: 3 reactions and 18 genes.

1. 3-oxoadipate:NAD+ oxidoreductase, EC 1.3.1.32
   H+ + NADH + Maleylacetate → NAD + 3-Oxoadipate  (cytosol)
   Genes: MYb71_1_209 or MYb71_1_2136 or MYb71_1_215 or MYb71_1_2166 or MYb71_1_2357 or MYb71_1_2579 or MYb71_1_410 or MYb71_1_601 or MYb71_1_948 or MYb71_2_1016 or MYb71_2_1409 or MYb71_2_1903 or MYb71_2_2012 or MYb71_2_2113 or MYb71_2_260 or MYb71_2_451 or MYb71_2_757 or MYb71_2_917

2. 3-oxoadipate:NADP+ oxidoreductase, EC 1.3.1.32
   H+ + NADPH + Maleylacetate → NADP + 3-Oxoadipate  (cytosol)
   Genes: MYb71_1_209 or MYb71_1_2136 or MYb71_1_215 or MYb71_1_2166 or MYb71_1_2357 or MYb71_1_2579 or MYb71_1_410 or MYb71_1_601 or MYb71_1_948 or MYb71_2_1016 or MYb71_2_1409 or MYb71_2_1903 or MYb71_2_2012 or MYb71_2_2113 or MYb71_2_260 or MYb71_2_451 or MYb71_2_757 or MYb71_2_917

3. maleylacetate reductase, EC 1.3.1.32
   H+ + NADH + 5-Methylmaleylacetate → NAD + 2-Methyl-3-oxoadipate  (cytosol)
   Genes: MYb71_1_209 or MYb71_1_2136 or MYb71_1_215 or MYb71_1_2166 or MYb71_1_2357 or MYb71_1_2579 or MYb71_1_410 or MYb71_1_601 or MYb71_1_948 or MYb71_2_1016 or MYb71_2_1409 or MYb71_2_1903 or MYb71_2_2012 or MYb71_2_2113 or MYb71_2_260 or MYb71_2_451 or MYb71_2_757 or MYb71_2_917

Genes: MYb71_1_209, MYb71_1_2136, MYb71_1_215, MYb71_1_2166, MYb71_1_2357, MYb71_1_2579, MYb71_1_410, MYb71_1_601, MYb71_1_948, MYb71_2_1016, MYb71_2_1409, MYb71_2_1903, MYb71_2_2012, MYb71_2_2113, MYb71_2_260, MYb71_2_451, MYb71_2_757, MYb71_2_917

Subsystem: 2,4,5-trichlorophenoxyacetate degradation